Biosynthesis of amino acids - Streptomyces sp. MOE7
KEGG pathway stro01230
Organism: Streptomyces sp. MOE7 (Prokaryotes > Bacteria > Actinomycetota > Streptomyces)
Genes are placed on KEGG's reference pathway by orthology. The organism may not use every step.
Class: Pathway map

This map presents a modular architecture of the biosynthesis pathways of twenty amino acids, which may be viewed as consisting of the core part and its extensions. The core part is the KEGG module for conversion of three-carbon compounds from glyceraldehyde-3P to pyruvate, together with the pathways around serine and glycine. This KEGG module is the most conserved one in the KEGG MODULE database and is found in almost all the completely sequenced genomes. The extensions are the pathways containing the reaction modules RM001, RM033, RM032, and RM002 for biosynthesis of branched-chain amino acids (left) and basic amino acids (bottom), and the pathways for biosynthesis of histidine and aromatic amino acids (top right). It is interesting to note that the so-called essential amino acids that cannot be synthesized in human and other organisms generally appear in these extensions. Furthermore, the bottom extension of basic amino acids appears to be most divergent containing multiple pathways for lysine biosynthesis and multiple gene sets for arginine biosynthesis.

Lysine biosynthesis, succinyl-DAP pathway, aspartate => lysine (module M00016, complete in this genome):
1) L-Aspartate => 4-Phospho-L-aspartate. ATP + L-Aspartate <=> ADP + 4-Phospho-L-aspartate (R00480, EC 2.7.2.4). Catalysed by aspartate kinase: STRMOE7_21260.
2) 4-Phospho-L-aspartate => L-Aspartate 4-semialdehyde. L-Aspartate 4-semialdehyde + Orthophosphate + NADP+ <=> 4-Phospho-L-aspartate + NADPH + H+ (R02291, EC 1.2.1.11). Catalysed by aspartate-semialdehyde dehydrogenase: STRMOE7_13995, STRMOE7_21265.
3) L-Aspartate 4-semialdehyde => (2S,4S)-4-Hydroxy-2,3,4,5-tetrahydrodipicolinate. L-Aspartate 4-semialdehyde + Pyruvate <=> (2S,4S)-4-Hydroxy-2,3,4,5-tetrahydrodipicolinate + H2O (R10147, EC 4.3.3.7). Catalysed by 4-hydroxy-tetrahydrodipicolinate synthase: STRMOE7_10375, STRMOE7_12145, STRMOE7_27975.
4) (2S,4S)-4-Hydroxy-2,3,4,5-tetrahydrodipicolinate => 2,3,4,5-Tetrahydrodipicolinate. 2,3,4,5-Tetrahydrodipicolinate + NAD+ + H2O <=> (2S,4S)-4-Hydroxy-2,3,4,5-tetrahydrodipicolinate + NADH + H+ (R04198, EC 1.17.1.8). Catalysed by 4-hydroxy-tetrahydrodipicolinate reductase: STRMOE7_27950. Alternatively: 2,3,4,5-Tetrahydrodipicolinate + NADP+ + H2O <=> (2S,4S)-4-Hydroxy-2,3,4,5-tetrahydrodipicolinate + NADPH + H+ (R04199, EC 1.17.1.8). Catalysed by 4-hydroxy-tetrahydrodipicolinate reductase: STRMOE7_27950.
5) 2,3,4,5-Tetrahydrodipicolinate => N-Succinyl-2-L-amino-6-oxoheptanedioate. Succinyl-CoA + 2,3,4,5-Tetrahydrodipicolinate + H2O <=> CoA + N-Succinyl-2-L-amino-6-oxoheptanedioate (R04365, EC 2.3.1.117). Catalysed by 2,3,4,5-tetrahydropyridine-2,6-dicarboxylate N-succinyltransferase: STRMOE7_10385.
6) N-Succinyl-2-L-amino-6-oxoheptanedioate => N-Succinyl-LL-2,6-diaminoheptanedioate. N-Succinyl-LL-2,6-diaminoheptanedioate + 2-Oxoglutarate <=> N-Succinyl-2-L-amino-6-oxoheptanedioate + L-Glutamate (R04475, EC 2.6.1.17). Catalysed by acetylornithine/N-succinyldiaminopimelate aminotransferase: STRMOE7_08450; N-succinyldiaminopimelate aminotransferase: STRMOE7_18830.
7) N-Succinyl-LL-2,6-diaminoheptanedioate => LL-2,6-Diaminoheptanedioate. N-Succinyl-LL-2,6-diaminoheptanedioate + H2O <=> Succinate + LL-2,6-Diaminoheptanedioate (R02734, EC 3.5.1.18). Catalysed by succinyl-diaminopimelate desuccinylase: STRMOE7_25235.
8) LL-2,6-Diaminoheptanedioate <=> meso-2,6-Diaminoheptanedioate (R02735, EC 5.1.1.7). Catalysed by diaminopimelate epimerase: STRMOE7_28205.
9) meso-2,6-Diaminoheptanedioate => L-Lysine. meso-2,6-Diaminoheptanedioate <=> L-Lysine + CO2 (R00451, EC 4.1.1.20). Catalysed by diaminopimelate decarboxylase: STRMOE7_05185, STRMOE7_15930, STRMOE7_19090, STRMOE7_20305.

Histidine biosynthesis, PRPP => histidine (module M00026, complete in this genome):
1) 5-Phospho-alpha-D-ribose 1-diphosphate => 1-(5-Phospho-D-ribosyl)-ATP. 1-(5-Phospho-D-ribosyl)-ATP + Diphosphate <=> ATP + 5-Phospho-alpha-D-ribose 1-diphosphate (R01071, EC 2.4.2.17). Catalysed by ATP phosphoribosyltransferase: STRMOE7_07755.
2) 1-(5-Phospho-D-ribosyl)-ATP => Phosphoribosyl-AMP. 1-(5-Phospho-D-ribosyl)-ATP + H2O <=> Phosphoribosyl-AMP + Diphosphate (R04035, EC 3.6.1.31). Catalysed by phosphoribosyl-ATP pyrophosphohydrolase: STRMOE7_07760.
3) Phosphoribosyl-AMP => 5-(5-Phospho-D-ribosylaminoformimino)-1-(5-phosphoribosyl)-imidazole-4-carboxamide. Phosphoribosyl-AMP + H2O <=> 5-(5-Phospho-D-ribosylaminoformimino)-1-(5-phosphoribosyl)-imidazole-4-carboxamide (R04037, EC 3.5.4.19). Catalysed by phosphoribosyl-AMP cyclohydrolase: STRMOE7_11005.
4) 5-(5-Phospho-D-ribosylaminoformimino)-1-(5-phosphoribosyl)-imidazole-4-carboxamide <=> N-(5'-Phospho-D-1'-ribulosylformimino)-5-amino-1-(5''-phospho-D-ribosyl)-4-imidazolecarboxamide (R04640, EC 5.3.1.16). Catalysed by phosphoribosyl isomerase A: STRMOE7_11050.
5) N-(5'-Phospho-D-1'-ribulosylformimino)-5-amino-1-(5''-phospho-D-ribosyl)-4-imidazolecarboxamide => D-erythro-1-(Imidazol-4-yl)glycerol 3-phosphate. N-(5'-Phospho-D-1'-ribulosylformimino)-5-amino-1-(5''-phospho-D-ribosyl)-4-imidazolecarboxamide + L-Glutamine <=> D-erythro-1-(Imidazol-4-yl)glycerol 3-phosphate + 1-(5'-Phosphoribosyl)-5-amino-4-imidazolecarboxamide + L-Glutamate (R04558, EC 4.3.2.10). Catalysed by imidazole glycerol-phosphate synthase subunit HisF: STRMOE7_11040; imidazole glycerol-phosphate synthase subunit HisH: STRMOE7_11055.
6) D-erythro-1-(Imidazol-4-yl)glycerol 3-phosphate => 3-(Imidazol-4-yl)-2-oxopropyl phosphate. D-erythro-1-(Imidazol-4-yl)glycerol 3-phosphate <=> 3-(Imidazol-4-yl)-2-oxopropyl phosphate + H2O (R03457, EC 4.2.1.19). Catalysed by imidazoleglycerol-phosphate dehydratase: STRMOE7_11060.
7) 3-(Imidazol-4-yl)-2-oxopropyl phosphate => L-Histidinol phosphate. L-Histidinol phosphate + 2-Oxoglutarate <=> 3-(Imidazol-4-yl)-2-oxopropyl phosphate + L-Glutamate (R03243, EC 2.6.1.9). Catalysed by histidinol-phosphate aminotransferase: STRMOE7_10235, STRMOE7_11065, STRMOE7_20180.
8) L-Histidinol phosphate => L-Histidinol. L-Histidinol phosphate + H2O <=> L-Histidinol + Orthophosphate (R03013, EC 3.1.3.15). Catalysed by histidinol-phosphatase: STRMOE7_25620.
9) L-Histidinol => L-Histidinal. L-Histidinol + NAD+ <=> L-Histidinal + NADH + H+ (R03012, EC 1.1.1.23). Catalysed by histidinol dehydrogenase: STRMOE7_11070.
10) L-Histidinal => L-Histidine. L-Histidinal + H2O + NAD+ <=> L-Histidine + NADH + H+ (R01163, EC 1.1.1.23). Catalysed by histidinol dehydrogenase: STRMOE7_11070.

Ornithine biosynthesis, glutamate => ornithine (module M00028, complete in this genome):
1) L-Glutamate => N-Acetyl-L-glutamate. Acetyl-CoA + L-Glutamate <=> CoA + N-Acetyl-L-glutamate (R00259, EC 2.3.1.1). Catalysed by amino-acid N-acetyltransferase: STRMOE7_22105; glutamate N-acetyltransferase / amino-acid N-acetyltransferase: STRMOE7_08460; N-acetylglutamate synthase: STRMOE7_25210.
2) N-Acetyl-L-glutamate => N-Acetyl-L-glutamate 5-phosphate. ATP + N-Acetyl-L-glutamate <=> ADP + N-Acetyl-L-glutamate 5-phosphate (R02649, EC 2.7.2.8). Catalysed by acetylglutamate kinase: STRMOE7_08455, STRMOE7_34010.
3) N-Acetyl-L-glutamate 5-phosphate => N-Acetyl-L-glutamate 5-semialdehyde. N-Acetyl-L-glutamate 5-semialdehyde + Orthophosphate + NADP+ <=> N-Acetyl-L-glutamate 5-phosphate + NADPH + H+ (R03443, EC 1.2.1.38). Catalysed by N-acetyl-gamma-glutamyl-phosphate reductase: STRMOE7_08465.
4) N-Acetyl-L-glutamate 5-semialdehyde => N-Acetylornithine. N-Acetylornithine + 2-Oxoglutarate <=> N-Acetyl-L-glutamate 5-semialdehyde + L-Glutamate (R02283, EC 2.6.1.11). Catalysed by acetylornithine/N-succinyldiaminopimelate aminotransferase: STRMOE7_08450.
5) N-Acetylornithine => L-Ornithine. N-Acetylornithine + H2O <=> Acetate + L-Ornithine (R00669, EC 3.5.1.16). Catalysed by acetylornithine deacetylase: STRMOE7_34010. Alternatively: N-Acetylornithine + L-Glutamate <=> L-Ornithine + N-Acetyl-L-glutamate (R02282, EC 2.3.1.35). Catalysed by glutamate N-acetyltransferase / amino-acid N-acetyltransferase: STRMOE7_08460.

Glycolysis, core module involving three-carbon compounds (module M00002, complete in this genome):
1) Glycerone phosphate <=> D-Glyceraldehyde 3-phosphate. D-Glyceraldehyde 3-phosphate <=> Glycerone phosphate (R01015, EC 5.3.1.1). Catalysed by triosephosphate isomerase (TIM): STRMOE7_10505.
2) D-Glyceraldehyde 3-phosphate <=> 3-Phospho-D-glyceroyl phosphate. D-Glyceraldehyde 3-phosphate + Orthophosphate + NAD+ <=> 3-Phospho-D-glyceroyl phosphate + NADH + H+ (R01061, EC 1.2.1.12). Catalysed by glyceraldehyde 3-phosphate dehydrogenase (phosphorylating): STRMOE7_10515, STRMOE7_29045.
3) 3-Phospho-D-glyceroyl phosphate <=> 3-Phospho-D-glycerate. ATP + 3-Phospho-D-glycerate <=> ADP + 3-Phospho-D-glyceroyl phosphate (R01512, EC 2.7.2.3). Catalysed by phosphoglycerate kinase: STRMOE7_10510.
4) 3-Phospho-D-glycerate <=> 2-Phospho-D-glycerate. 2-Phospho-D-glycerate <=> 3-Phospho-D-glycerate (R01518, EC 5.4.2.11). Catalysed by 2,3-bisphosphoglycerate-dependent phosphoglycerate mutase: STRMOE7_22795.
5) 2-Phospho-D-glycerate <=> Phosphoenolpyruvate. 2-Phospho-D-glycerate <=> Phosphoenolpyruvate + H2O (R00658, EC 4.2.1.11). Catalysed by enolase 1/2/3: STRMOE7_16095.
6) Phosphoenolpyruvate => Pyruvate. ATP + Pyruvate <=> ADP + Phosphoenolpyruvate (R00200, EC 2.7.1.40). Catalysed by pyruvate kinase: STRMOE7_10805, STRMOE7_26575.

Threonine biosynthesis, aspartate => homoserine => threonine (module M00018, complete in this genome):
1) L-Aspartate => 4-Phospho-L-aspartate. Reaction R00480 (STRMOE7_21260), as in step 1 of module M00016.
2) 4-Phospho-L-aspartate => L-Aspartate 4-semialdehyde. Reaction R02291 (STRMOE7_13995, STRMOE7_21265), as in step 2 of module M00016.
3) L-Aspartate 4-semialdehyde => L-Homoserine. L-Homoserine + NAD+ <=> L-Aspartate 4-semialdehyde + NADH + H+ (R01773, EC 1.1.1.3). Catalysed by homoserine dehydrogenase: STRMOE7_26230. Alternatively: L-Homoserine + NADP+ <=> L-Aspartate 4-semialdehyde + NADPH + H+ (R01775, EC 1.1.1.3). Catalysed by homoserine dehydrogenase: STRMOE7_26230.
4) L-Homoserine => O-Phospho-L-homoserine. ATP + L-Homoserine <=> ADP + O-Phospho-L-homoserine (R01771, EC 2.7.1.39). Catalysed by homoserine kinase: STRMOE7_26240.
5) O-Phospho-L-homoserine => L-Threonine. O-Phospho-L-homoserine + H2O <=> L-Threonine + Orthophosphate (R01466, EC 4.2.3.1). Catalysed by threonine synthase: STRMOE7_23100, STRMOE7_26235.

Pentose phosphate pathway, non-oxidative phase, fructose-6P => ribose-5P (module M00007, complete in this genome):
1) D-Fructose 6-phosphate + D-Glyceraldehyde 3-phosphate <=> D-Erythrose 4-phosphate + D-Xylulose 5-phosphate (R01067, EC 2.2.1.1). Catalysed by transketolase: STRMOE7_10465, STRMOE7_31995, STRMOE7_32000, STRMOE7_34000, STRMOE7_34005.
2) D-Erythrose 4-phosphate + D-Fructose 6-phosphate <=> Sedoheptulose 7-phosphate + D-Glyceraldehyde 3-phosphate. Sedoheptulose 7-phosphate + D-Glyceraldehyde 3-phosphate <=> D-Erythrose 4-phosphate + D-Fructose 6-phosphate (R08575, EC 2.2.1.2). Catalysed by transaldolase: STRMOE7_10470.
3) Sedoheptulose 7-phosphate + D-Glyceraldehyde 3-phosphate <=> D-Ribose 5-phosphate + D-Xylulose 5-phosphate (R01641, EC 2.2.1.1). Catalysed by transketolase: STRMOE7_10465, STRMOE7_31995, STRMOE7_32000, STRMOE7_34000, STRMOE7_34005.
4) D-Xylulose 5-phosphate <=> D-Ribulose 5-phosphate. D-Ribulose 5-phosphate <=> D-Xylulose 5-phosphate (R01529, EC 5.1.3.1). Catalysed by ribulose-phosphate 3-epimerase: STRMOE7_07880.
5) D-Ribulose 5-phosphate <=> D-Ribose 5-phosphate. D-Ribose 5-phosphate <=> D-Ribulose 5-phosphate (R01056, EC 5.3.1.6). Catalysed by ribose 5-phosphate isomerase B: STRMOE7_13945.

Serine biosynthesis, glycerate-3P => serine (module M00020, complete in this genome):
1) 3-Phospho-D-glycerate <=> 3-Phosphonooxypyruvate. 3-Phospho-D-glycerate + NAD+ <=> 3-Phosphonooxypyruvate + NADH + H+ (R01513, EC 1.1.1.95). Catalysed by D-3-phosphoglycerate dehydrogenase / 2-oxoglutarate reductase: STRMOE7_27075, STRMOE7_32505.
2) 3-Phosphonooxypyruvate <=> O-Phospho-L-serine. O-Phospho-L-serine + 2-Oxoglutarate <=> 3-Phosphonooxypyruvate + L-Glutamate (R04173, EC 2.6.1.52). Catalysed by phosphoserine aminotransferase: STRMOE7_23365.
3) O-Phospho-L-serine => L-Serine. O-Phospho-L-serine + H2O <=> L-Serine + Orthophosphate (R00582, EC 3.1.3.3). Catalysed by phosphoserine phosphatase: STRMOE7_09965, STRMOE7_20095.

Proline biosynthesis, glutamate => proline (module M00015, complete in this genome):
1) L-Glutamate => L-Glutamyl 5-phosphate. ATP + L-Glutamate <=> ADP + L-Glutamyl 5-phosphate (R00239, EC 2.7.2.11). Catalysed by glutamate 5-kinase: STRMOE7_13765.
2) L-Glutamyl 5-phosphate => L-Glutamate 5-semialdehyde. L-Glutamate 5-semialdehyde + Orthophosphate + NADP+ <=> L-Glutamyl 5-phosphate + NADPH + H+ (R03313, EC 1.2.1.41). Catalysed by glutamate-5-semialdehyde dehydrogenase: STRMOE7_13755.
3) L-Glutamate 5-semialdehyde => (S)-1-Pyrroline-5-carboxylate. L-Glutamate 5-semialdehyde <=> (S)-1-Pyrroline-5-carboxylate + H2O (R03314). Non-enzymatic.
4) (S)-1-Pyrroline-5-carboxylate => L-Proline. L-Proline + NADP+ <=> (S)-1-Pyrroline-5-carboxylate + NADPH + H+ (R01251, EC 1.5.1.2). Catalysed by pyrroline-5-carboxylate reductase: STRMOE7_22305.

Arginine biosynthesis, ornithine => arginine (module M00844, complete in this genome):
1) Carbamoyl phosphate + L-Ornithine => L-Citrulline. Carbamoyl phosphate + L-Ornithine <=> Orthophosphate + L-Citrulline (R01398, EC 2.1.3.3). Catalysed by ornithine carbamoyltransferase: STRMOE7_29265.
2) L-Citrulline + L-Aspartate => N-(L-Arginino)succinate. ATP + L-Citrulline + L-Aspartate <=> AMP + Diphosphate + N-(L-Arginino)succinate (R01954, EC 6.3.4.5). Catalysed by argininosuccinate synthase: STRMOE7_00640, STRMOE7_08430.
3) N-(L-Arginino)succinate => L-Arginine + Fumarate. N-(L-Arginino)succinate <=> Fumarate + L-Arginine (R01086, EC 4.3.2.1). Catalysed by argininosuccinate lyase: STRMOE7_08425.

Cysteine biosynthesis, homocysteine + serine => cysteine (module M00338, complete in this genome):
1) L-Serine + L-Homocysteine => L-Cystathionine. L-Serine + L-Homocysteine <=> L-Cystathionine + H2O (R01290, EC 4.2.1.22). Catalysed by cystathionine beta-synthase: STRMOE7_16000.
2) L-Cystathionine => L-Cysteine. L-Cystathionine + H2O <=> L-Cysteine + Ammonia + 2-Oxobutanoate (R01001, EC 4.4.1.1). Catalysed by cystathionine gamma-lyase: STRMOE7_20120.

Methionine biosynthesis, aspartate => homoserine => methionine (module M00017, partly present):
1) L-Aspartate => 4-Phospho-L-aspartate. Reaction R00480 (STRMOE7_21260), as in step 1 of module M00016.
2) 4-Phospho-L-aspartate => L-Aspartate 4-semialdehyde. Reaction R02291 (STRMOE7_13995, STRMOE7_21265), as in step 2 of module M00016.
3) L-Aspartate 4-semialdehyde => L-Homoserine. Reaction R01773 (STRMOE7_26230), as in step 3 of module M00018. Alternatively: Reaction R01775 (STRMOE7_26230), as in step 3 of module M00018.
4) L-Homoserine => O-Succinyl-L-homoserine. Reaction R01777. No gene is listed for this step.
5) O-Succinyl-L-homoserine => L-Cystathionine. O-Succinyl-L-homoserine + L-Cysteine <=> L-Cystathionine + Succinate (R03260, EC 2.5.1.48). Catalysed by cystathionine gamma-synthase: STRMOE7_24555.
6) From the product of step 3: L-Homoserine => O-Phospho-L-homoserine. Reaction R01771 (STRMOE7_26240), as in step 4 of module M00018.
7) O-Phospho-L-homoserine => L-Cystathionine. Reaction R13363. No gene is listed for this step.
8) L-Cystathionine => L-Homocysteine. L-Cystathionine + H2O <=> L-Homocysteine + Ammonia + Pyruvate (R01286, EC 4.4.1.13). Catalysed by cysteine-S-conjugate beta-lyase: STRMOE7_03090, STRMOE7_04505.
9) L-Homocysteine => L-Methionine. 5-Methyltetrahydrofolate + L-Homocysteine <=> Tetrahydrofolate + L-Methionine (R00946, EC 2.1.1.13). Catalysed by 5-methyltetrahydrofolate--homocysteine methyltransferase: STRMOE7_08905. Alternatively: 5-Methyltetrahydropteroyltri-L-glutamate + L-Homocysteine <=> Tetrahydropteroyltri-L-glutamate + L-Methionine (R04405, EC 2.1.1.14). Catalysed by 5-methyltetrahydropteroyltriglutamate--homocysteine methyltransferase: STRMOE7_29025.

Valine/isoleucine biosynthesis, pyruvate => valine / 2-oxobutanoate => isoleucine (module M00019, partly present):
1) Pyruvate => (S)-2-Acetolactate. (S)-2-Acetolactate + CO2 <=> 2 Pyruvate (R00226, EC 2.2.1.6). Catalysed by acetolactate synthase I/II/III large subunit: STRMOE7_00485, STRMOE7_14410, STRMOE7_19170, STRMOE7_27060; acetolactate synthase I/III small subunit: STRMOE7_27065.
2) (S)-2-Acetolactate <=> 3-Hydroxy-3-methyl-2-oxobutanoic acid (R05071, EC 1.1.1.86). Catalysed by ketol-acid reductoisomerase: STRMOE7_27070.
3) 3-Hydroxy-3-methyl-2-oxobutanoic acid => (R)-2,3-Dihydroxy-3-methylbutanoate. (R)-2,3-Dihydroxy-3-methylbutanoate + NADP+ <=> 3-Hydroxy-3-methyl-2-oxobutanoic acid + NADPH + H+ (R04440, EC 1.1.1.86). Catalysed by ketol-acid reductoisomerase: STRMOE7_27070.
Alternative to steps 2-3: (S)-2-Acetolactate => (R)-2,3-Dihydroxy-3-methylbutanoate. (R)-2,3-Dihydroxy-3-methylbutanoate + NADP+ <=> (S)-2-Acetolactate + NADPH + H+ (R04439, EC 1.1.1.86). Catalysed by ketol-acid reductoisomerase: STRMOE7_27070.
4) (R)-2,3-Dihydroxy-3-methylbutanoate => 3-Methyl-2-oxobutanoic acid. Reaction R04441. No gene is listed for this step.
5) 3-Methyl-2-oxobutanoic acid <=> L-Valine. L-Valine + 2-Oxoglutarate <=> 3-Methyl-2-oxobutanoic acid + L-Glutamate (R01214, EC 2.6.1.42). Catalysed by branched-chain amino acid aminotransferase: STRMOE7_08285, STRMOE7_27120.
6) New starting compound: 2-Oxobutanoate => (S)-2-Aceto-2-hydroxybutanoate. Pyruvate + 2-Oxobutanoate <=> (S)-2-Aceto-2-hydroxybutanoate + CO2 (R08648, EC 2.2.1.6). Catalysed by acetolactate synthase I/II/III large subunit: STRMOE7_00485, STRMOE7_14410, STRMOE7_19170, STRMOE7_27060; acetolactate synthase I/III small subunit: STRMOE7_27065.
7) (S)-2-Aceto-2-hydroxybutanoate <=> (R)-3-Hydroxy-3-methyl-2-oxopentanoate (R05069, EC 1.1.1.86). Catalysed by ketol-acid reductoisomerase: STRMOE7_27070.
8) (R)-3-Hydroxy-3-methyl-2-oxopentanoate => (R)-2,3-Dihydroxy-3-methylpentanoate. (R)-2,3-Dihydroxy-3-methylpentanoate + NADP+ <=> (R)-3-Hydroxy-3-methyl-2-oxopentanoate + NADPH + H+ (R05068, EC 1.1.1.86). Catalysed by ketol-acid reductoisomerase: STRMOE7_27070.
9) (R)-2,3-Dihydroxy-3-methylpentanoate => (S)-3-Methyl-2-oxopentanoic acid. Reaction R05070. No gene is listed for this step.
10) (S)-3-Methyl-2-oxopentanoic acid <=> L-Isoleucine. L-Isoleucine + 2-Oxoglutarate <=> (S)-3-Methyl-2-oxopentanoic acid + L-Glutamate (R02199, EC 2.6.1.42). Catalysed by branched-chain amino acid aminotransferase: STRMOE7_08285, STRMOE7_27120.

Shikimate pathway, phosphoenolpyruvate + erythrose-4P => chorismate (module M00022, partly present):
1) Phosphoenolpyruvate + D-Erythrose 4-phosphate => 2-Dehydro-3-deoxy-D-arabino-heptonate 7-phosphate. Phosphoenolpyruvate + D-Erythrose 4-phosphate + H2O <=> 2-Dehydro-3-deoxy-D-arabino-heptonate 7-phosphate + Orthophosphate (R01826, EC 2.5.1.54). Catalysed by 3-deoxy-7-phosphoheptulonate synthase: STRMOE7_11385.
2) 2-Dehydro-3-deoxy-D-arabino-heptonate 7-phosphate => 3-Dehydroquinate. 2-Dehydro-3-deoxy-D-arabino-heptonate 7-phosphate <=> 3-Dehydroquinate + Orthophosphate (R03083, EC 4.2.3.4). Catalysed by 3-dehydroquinate synthase: STRMOE7_08025.
3) 3-Dehydroquinate => 3-Dehydroshikimate. 3-Dehydroquinate <=> 3-Dehydroshikimate + H2O (R03084, EC 4.2.1.10). Catalysed by 3-dehydroquinate dehydratase II: STRMOE7_08020.
4) 3-Dehydroshikimate => Shikimate. Reaction R02413. No gene is listed for this step.
5) Shikimate => Shikimate 3-phosphate. ATP + Shikimate <=> ADP + Shikimate 3-phosphate (R02412, EC 2.7.1.71). Catalysed by shikimate kinase: STRMOE7_08030.
6) Shikimate 3-phosphate => 5-O-(1-Carboxyvinyl)-3-phosphoshikimate. Reaction R03460. No gene is listed for this step.
7) 5-O-(1-Carboxyvinyl)-3-phosphoshikimate => Chorismate. 5-O-(1-Carboxyvinyl)-3-phosphoshikimate <=> Chorismate + Orthophosphate (R01714, EC 4.2.3.5). Catalysed by chorismate synthase: STRMOE7_08035.

Tryptophan biosynthesis, chorismate => tryptophan (module M00023, partly present):
1) Chorismate => Anthranilate. Reaction R00985 or R00986. No gene is listed for this step.
2) Anthranilate => N-(5-Phospho-D-ribosyl)anthranilate. N-(5-Phospho-D-ribosyl)anthranilate + Diphosphate <=> Anthranilate + 5-Phospho-alpha-D-ribose 1-diphosphate (R01073, EC 2.4.2.18). Catalysed by anthranilate phosphoribosyltransferase: STRMOE7_11515.
3) N-(5-Phospho-D-ribosyl)anthranilate <=> 1-(2-Carboxyphenylamino)-1-deoxy-D-ribulose 5-phosphate (R03509, EC 5.3.1.24). Catalysed by phosphoribosyl isomerase A: STRMOE7_11050.
4) 1-(2-Carboxyphenylamino)-1-deoxy-D-ribulose 5-phosphate => Indoleglycerol phosphate. 1-(2-Carboxyphenylamino)-1-deoxy-D-ribulose 5-phosphate <=> Indoleglycerol phosphate + CO2 + H2O (R03508, EC 4.1.1.48). Catalysed by indole-3-glycerol phosphate synthase: STRMOE7_10980.
5) Indoleglycerol phosphate => L-Tryptophan. L-Serine + Indoleglycerol phosphate <=> L-Tryptophan + D-Glyceraldehyde 3-phosphate + H2O (R02722, EC 4.2.1.20). Catalysed by tryptophan synthase alpha chain: STRMOE7_10965; tryptophan synthase beta chain: STRMOE7_10970.

Phenylalanine biosynthesis, chorismate => phenylpyruvate => phenylalanine (module M00024, partly present):
1) Chorismate <=> Prephenate (R01715, EC 5.4.99.5). Catalysed by chorismate mutase: STRMOE7_31440; chorismate mutase: STRMOE7_06600, STRMOE7_23585; chorismate mutase: STRMOE7_09650.
2) Prephenate => Phenylpyruvate. Prephenate <=> Phenylpyruvate + H2O + CO2 (R01373, EC 4.2.1.51, 4.2.1.91). Catalysed by cyclohexadienyl dehydratase: STRMOE7_30555; prephenate dehydratase: STRMOE7_20345.
3) Phenylpyruvate => L-Phenylalanine. L-Phenylalanine + 2-Oxoglutarate <=> Phenylpyruvate + L-Glutamate (R00694, EC 2.6.1.1, 2.6.1.9). Catalysed by aspartate aminotransferase: STRMOE7_04700, STRMOE7_17745; histidinol-phosphate aminotransferase: STRMOE7_10235, STRMOE7_11065, STRMOE7_20180.

Tyrosine biosynthesis, chorismate => HPP => tyrosine (module M00025, partly present):
1) Chorismate => Prephenate. Reaction R01715 (STRMOE7_31440, STRMOE7_06600, STRMOE7_23585, STRMOE7_09650), as in step 1 of module M00024.
2) Prephenate => 3-(4-Hydroxyphenyl)pyruvate. Prephenate + NAD+ <=> 3-(4-Hydroxyphenyl)pyruvate + CO2 + NADH + H+ (R01728, EC 1.3.1.12). Catalysed by prephenate dehydrogenase: STRMOE7_00870, STRMOE7_09645.
3) 3-(4-Hydroxyphenyl)pyruvate => L-Tyrosine. L-Tyrosine + 2-Oxoglutarate <=> 3-(4-Hydroxyphenyl)pyruvate + L-Glutamate (R00734, EC 2.6.1.1, 2.6.1.9). Catalysed by aspartate aminotransferase: STRMOE7_04700, STRMOE7_17745; histidinol-phosphate aminotransferase: STRMOE7_10235, STRMOE7_11065, STRMOE7_20180.

Isoleucine biosynthesis, pyruvate => 2-oxobutanoate (module M00535, partly present):
1) Pyruvate => (R)-2-Methylmalate. Reaction R07399. No gene is listed for this step.
2) (R)-2-Methylmalate => 2-Methylmaleate. (R)-2-Methylmalate <=> 2-Methylmaleate + H2O (R03896, EC 4.2.1.35). Catalysed by 3-isopropylmalate/(R)-2-methylmalate dehydratase large subunit: STRMOE7_27280; 3-isopropylmalate/(R)-2-methylmalate dehydratase small subunit: STRMOE7_27285.
3) 2-Methylmaleate => D-erythro-3-Methylmalate. 2-Methylmaleate + H2O <=> D-erythro-3-Methylmalate (R03898, EC 4.2.1.35). Catalysed by 3-isopropylmalate/(R)-2-methylmalate dehydratase large subunit: STRMOE7_27280; 3-isopropylmalate/(R)-2-methylmalate dehydratase small subunit: STRMOE7_27285.
4) D-erythro-3-Methylmalate => 2-Oxobutanoate. 2-Oxobutanoate + CO2 + NADH + H+ <=> D-erythro-3-Methylmalate + NAD+ (R00994, EC 1.1.1.85). Catalysed by 3-isopropylmalate dehydrogenase: STRMOE7_27115.

Formaldehyde assimilation, ribulose monophosphate pathway (module M00345, partly present):
1) D-Ribulose 5-phosphate + Formaldehyde <=> D-arabino-Hex-3-ulose 6-phosphate. Reaction R05338. No gene is listed for this step.
2) D-arabino-Hex-3-ulose 6-phosphate <=> D-Fructose 6-phosphate. Reaction R05339. No gene is listed for this step.
3) D-Fructose 6-phosphate <=> D-Fructose 1,6-bisphosphate. ATP + D-Fructose 6-phosphate <=> ADP + D-Fructose 1,6-bisphosphate (R00756, EC 2.7.1.11). Catalysed by ATP-dependent phosphofructokinase / diphosphate-dependent phosphofructokinase: STRMOE7_11400, STRMOE7_26590, STRMOE7_35020.
4) D-Fructose 1,6-bisphosphate <=> D-Glyceraldehyde 3-phosphate. D-Fructose 1,6-bisphosphate <=> Glycerone phosphate + D-Glyceraldehyde 3-phosphate (R01068, EC 4.1.2.13). Catalysed by fructose-bisphosphate aldolase, class II: STRMOE7_18795, STRMOE7_31640.

Citrate cycle, first carbon oxidation, oxaloacetate => 2-oxoglutarate (module M00010, partly present):
1) Oxaloacetate + Acetyl-CoA => Citrate. Citrate + CoA <=> Acetyl-CoA + H2O + Oxaloacetate (R00351, EC 2.3.3.1). Catalysed by citrate synthase: STRMOE7_14335, STRMOE7_23440, STRMOE7_28425, STRMOE7_28430.
2) Citrate => Isocitrate. Reaction R01325 then R01900 or R01324. No gene is listed for this step.
3) Isocitrate => 2-Oxoglutarate. Isocitrate + NADP+ <=> Oxalosuccinate + NADPH + H+ (R01899, EC 1.1.1.42). Catalysed by isocitrate dehydrogenase: STRMOE7_07670. Then: Oxalosuccinate <=> 2-Oxoglutarate + CO2 (R00268, EC 1.1.1.42). Catalysed by isocitrate dehydrogenase: STRMOE7_07670. Alternatively: Isocitrate + NADP+ <=> 2-Oxoglutarate + CO2 + NADPH + H+ (R00267, EC 1.1.1.42). Catalysed by isocitrate dehydrogenase: STRMOE7_07670.

Further reactions:
N-Acetyl-L-citrulline => L-Citrulline. N-Acetyl-L-citrulline + H2O <=> Acetate + L-Citrulline (R09107, EC 3.5.1.16). Catalysed by acetylornithine deacetylase: STRMOE7_34010.
L-Threonine => 2-Oxobutanoate. L-Threonine <=> 2-Oxobutanoate + Ammonia (R00996, EC 4.3.1.19). Catalysed by threonine dehydratase: STRMOE7_05100, STRMOE7_24575.
L-Methionine => S-Adenosyl-L-methionine. Orthophosphate + Diphosphate + S-Adenosyl-L-methionine <=> ATP + L-Methionine + H2O (R00177, EC 2.5.1.6). Catalysed by S-adenosylmethionine synthetase: STRMOE7_07930.
L-Arginine => L-Ornithine + Urea. L-Arginine + H2O <=> L-Ornithine + Urea (R00551, EC 3.5.3.1). Catalysed by arginase: STRMOE7_31240.
L-2-Aminoadipate => LysW-gamma-L-alpha-aminoadipate. L-2-Aminoadipate + alpha-Aminoadipate carrier protein LysW + ATP <=> LysW-gamma-L-alpha-aminoadipate + ADP + Orthophosphate (R09775, EC 6.3.2.43). Catalysed by [lysine-biosynthesis-protein LysW]---L-2-aminoadipate ligase: STRMOE7_34030.
LysW-gamma-L-alpha-aminoadipyl 6-phosphate => LysW-gamma-L-alpha-aminoadipate 6-semialdehyde. LysW-gamma-L-alpha-aminoadipyl 6-phosphate + NADPH + H+ <=> LysW-gamma-L-alpha-aminoadipate 6-semialdehyde + NADP+ + Orthophosphate (R09777, EC 1.2.1.103). Catalysed by [amino group carrier protein]-6-phospho-L-2-aminoadipate/5-phospho-L-glutamate reductase: STRMOE7_34015.
LysW-L-glutamyl 5-phosphate => LysW-L-glutamate 5-semialdehyde. LysW-L-glutamyl 5-phosphate + NADPH + H+ <=> LysW-L-glutamate 5-semialdehyde + NADP+ + Orthophosphate (R10931, EC 1.2.1.106). Catalysed by [amino group carrier protein]-6-phospho-L-2-aminoadipate/5-phospho-L-glutamate reductase: STRMOE7_34015.
L-Arogenate => L-Phenylalanine. L-Arogenate <=> L-Phenylalanine + H2O + CO2 (R00691, EC 4.2.1.51, 4.2.1.91). Catalysed by cyclohexadienyl dehydratase: STRMOE7_30555; prephenate dehydratase: STRMOE7_20345.
O-Acetyl-L-serine + Hydrogen sulfide => L-Cysteine. O-Acetyl-L-serine + Hydrogen sulfide <=> L-Cysteine + Acetate (R00897, EC 2.5.1.47). Catalysed by cysteine synthase: STRMOE7_07250.
D-Ribose 5-phosphate => 5-Phospho-alpha-D-ribose 1-diphosphate. ATP + D-Ribose 5-phosphate <=> AMP + 5-Phospho-alpha-D-ribose 1-diphosphate (R01049, EC 2.7.6.1). Catalysed by ribose-phosphate pyrophosphokinase: STRMOE7_16225.
L-Aspartate 4-semialdehyde => L-2,4-Diaminobutanoate. L-Glutamate + L-Aspartate 4-semialdehyde <=> 2-Oxoglutarate + L-2,4-Diaminobutanoate (R06977, EC 2.6.1.76). Catalysed by diaminobutyrate-2-oxoglutarate transaminase: STRMOE7_10255, STRMOE7_28230.
3-Methyl-2-oxobutanoic acid => alpha-Isopropylmalate. alpha-Isopropylmalate + CoA <=> Acetyl-CoA + 3-Methyl-2-oxobutanoic acid + H2O (R01213, EC 2.3.3.13). Catalysed by 2-isopropylmalate synthase: STRMOE7_03080, STRMOE7_27160.
alpha-Isopropylmalate => (2R,3S)-3-Isopropylmalate. (2R,3S)-3-Isopropylmalate <=> alpha-Isopropylmalate (R10170, EC 4.2.1.33). Catalysed by 3-isopropylmalate/(R)-2-methylmalate dehydratase large subunit: STRMOE7_27280; 3-isopropylmalate/(R)-2-methylmalate dehydratase small subunit: STRMOE7_27285.
(2R,3S)-3-Isopropylmalate => 4-Methyl-2-oxopentanoate. (2R,3S)-3-Isopropylmalate + NAD+ <=> 4-Methyl-2-oxopentanoate + CO2 + NADH + H+ (R10052, EC 1.1.1.85). Catalysed by 3-isopropylmalate dehydrogenase: STRMOE7_27115.
L-Aspartate <=> Oxaloacetate. L-Aspartate + 2-Oxoglutarate <=> Oxaloacetate + L-Glutamate (R00355, EC 2.6.1.1). Catalysed by aspartate aminotransferase: STRMOE7_04700, STRMOE7_17745.
L-Aspartate => L-Asparagine. ATP + L-Aspartate + L-Glutamine + H2O <=> AMP + Diphosphate + L-Asparagine + L-Glutamate (R00578, EC 6.3.5.4). Catalysed by asparagine synthase (glutamine-hydrolysing): STRMOE7_01570, STRMOE7_02170, STRMOE7_15360.
L-Glutamate => L-Glutamine. ATP + L-Glutamate + Ammonia <=> ADP + Orthophosphate + L-Glutamine (R00253, EC 6.3.1.2). Catalysed by glutamine synthetase: STRMOE7_08680, STRMOE7_11770, STRMOE7_11865, STRMOE7_12025, STRMOE7_32080.
L-Glutamine => L-Glutamate. 2 L-Glutamate + NADP+ <=> L-Glutamine + 2-Oxoglutarate + NADPH + H+ (R00114, EC 1.4.1.13). Catalysed by glutamate synthase (NADPH) large chain: STRMOE7_10915; glutamate synthase (NADPH) small chain: gltD (STRMOE7_10910), gltD (STRMOE7_21210).
L-Threonine <=> Glycine. L-Threonine <=> Glycine + Acetaldehyde (R00751, EC 4.1.2.48). Catalysed by threonine aldolase: STRMOE7_07430.
Glycine <=> L-Serine. 5,10-Methylenetetrahydrofolate + Glycine + H2O <=> Tetrahydrofolate + L-Serine (R00945, EC 2.1.2.1). Catalysed by glycine hydroxymethyltransferase: STRMOE7_02700, glyA (STRMOE7_23985), STRMOE7_26280, STRMOE7_26840.
L-Serine => Pyruvate. L-Serine <=> Pyruvate + Ammonia (R00220, EC 4.3.1.17, 4.3.1.19). Catalysed by L-serine dehydratase: STRMOE7_26830; threonine dehydratase: STRMOE7_05100, STRMOE7_24575.
2-Oxoglutarate <=> L-Glutamate. L-Alanine + 2-Oxoglutarate <=> Pyruvate + L-Glutamate (R00258, EC 2.6.1.2). Catalysed by alanine-synthesizing transaminase: STRMOE7_24655, STRMOE7_32380.
(S)-1-Pyrroline-5-carboxylate => L-Proline. L-Proline + NAD+ <=> (S)-1-Pyrroline-5-carboxylate + NADH + H+ (R01248, EC 1.5.1.2). Catalysed by pyrroline-5-carboxylate reductase: STRMOE7_22305.
O-Phospho-L-serine => L-Cysteine. O-Phospho-L-serine + Hydrogen sulfide <=> L-Cysteine + Orthophosphate (R07274, EC 2.5.1.47). Catalysed by cysteine synthase: STRMOE7_07250.
L-Histidinol => L-Histidine. L-Histidinol + 2 NAD+ + H2O <=> L-Histidine + 2 NADH + 2 H+ (R01158, EC 1.1.1.23). Catalysed by histidinol dehydrogenase: STRMOE7_11070.
L-Leucine <=> 4-Methyl-2-oxopentanoate. L-Leucine + 2-Oxoglutarate <=> 4-Methyl-2-oxopentanoate + L-Glutamate (R01090, EC 2.6.1.42). Catalysed by branched-chain amino acid aminotransferase: STRMOE7_08285, STRMOE7_27120.

Modules complete in this genome:
Serine biosynthesis, glycerate-3P => serine (M00020)
Histidine biosynthesis, PRPP => histidine (M00026)
Ornithine biosynthesis, glutamate => ornithine (M00028)
Ectoine biosynthesis, aspartate => ectoine (M00033)
Cysteine biosynthesis, homocysteine + serine => cysteine (M00338)
Glycolysis, core module involving three-carbon compounds (M00002)
PRPP biosynthesis, ribose-5P => PRPP (M00005)
Pentose phosphate pathway, non-oxidative phase, fructose-6P => ribose-5P (M00007)
Proline biosynthesis, glutamate => proline (M00015)
Lysine biosynthesis, succinyl-DAP pathway, aspartate => lysine (M00016)
Threonine biosynthesis, aspartate => homoserine => threonine (M00018)
Leucine biosynthesis, 2-oxoisovalerate => 2-oxoisocaproate (M00432)
Arginine biosynthesis, ornithine => arginine (M00844)
